tarmodooiiiuuu (hongzhonglu/AlphaGEM): Transport [c, ce]
Organism: Saccharomyces cerevisiae S288C
32 reactions and 3 genes.

reaction | equation | compartment | EC | gene rule | PMID
(1->3)-beta-D-glucan transport | (1->3)-beta-D-glucan [ce] ⇌ (1->3)-beta-D-glucan [cytosol] | several | - | - | -
choline transport | choline [ce] ⇌ choline [cytosol] | several | - | Q9UT18 | -
ATP transport, cytoplasm-cell envelope | ATP [cytosol] ⇌ ATP [ce] | several | - | - | -
ADP transport, cytoplasm-cell envelope | ADP [cytosol] ⇌ ADP [ce] | several | - | - | -
H+ transport, cytoplasm-cell envelope | H+ [cytosol] ⇌ H+ [ce] | several | - | - | -
phosphate transport, cytoplasm-cell envelope | phosphate [cytosol] ⇌ phosphate [ce] | several | - | O42885 | -
sn-glycero-3-phosphocholine transport, cell envelope-cytoplasm | sn-glycero-3-phosphocholine [ce] ⇌ sn-glycero-3-phosphocholine [cytosol] | several | - | O94342 | -
1-(sn-glycero-3-phospho)-1D-myo-inositol transport, cell envelope-cytoplasm | 1-(sn-glycero-3-phospho)-1D-myo-inositol [ce] ⇌ 1-(sn-glycero-3-phospho)-1D-myo-inositol [cytosol] | several | - | O94342 | -
palmitate transport, cell envelope-cytoplasm | palmitate [ce] ⇌ palmitate [cytosol] | several | - | - | -
palmitoleate transport, cell envelope-cytoplasm | palmitoleate [ce] ⇌ palmitoleate [cytosol] | several | - | - | -
stearate transport, cell envelope-cytoplasm | stearate [ce] ⇌ stearate [cytosol] | several | - | - | -
oleate transport, cell envelope-cytoplasm | oleate [ce] ⇌ oleate [cytosol] | several | - | - | -
icosanoyl-CoA transport, cell envelope-cytoplasm | icosanoyl-CoA [ce] ⇌ icosanoyl-CoA [cytosol] | several | - | - | -
docosanoyl-CoA transport, cell envelope-cytoplasm | docosanoyl-CoA [ce] ⇌ docosanoyl-CoA [cytosol] | several | - | - | -
tetracosanoyl-CoA transport, cell envelope-cytoplasm | tetracosanoyl-CoA [ce] ⇌ tetracosanoyl-CoA [cytosol] | several | - | - | -
hexacosanoyl-CoA transport, cell envelope-cytoplasm | hexacosanoyl-CoA [ce] ⇌ hexacosanoyl-CoA [cytosol] | several | - | - | -
1-phosphatidyl-1D-myo-inositol 4,5-bisphosphate (1-16:0, 2-16:1) transport, cell envelope-cytoplasm | 1-phosphatidyl-1D-myo-inositol 4,5-bisphosphate (1-16:0, 2-16:1) [ce] ⇌ 1-phosphatidyl-1D-myo-inositol 4,5-bisphosphate (1-16:0, 2-16:1) [cytosol] | several | - | - | -
1-phosphatidyl-1D-myo-inositol 4,5-bisphosphate (1-16:1, 2-16:1) transport, cell envelope-cytoplasm | 1-phosphatidyl-1D-myo-inositol 4,5-bisphosphate (1-16:1, 2-16:1) [ce] ⇌ 1-phosphatidyl-1D-myo-inositol 4,5-bisphosphate (1-16:1, 2-16:1) [cytosol] | several | - | - | -
1-phosphatidyl-1D-myo-inositol 4,5-bisphosphate (1-18:0, 2-16:1) transport, cell envelope-cytoplasm | 1-phosphatidyl-1D-myo-inositol 4,5-bisphosphate (1-18:0, 2-16:1) [ce] ⇌ 1-phosphatidyl-1D-myo-inositol 4,5-bisphosphate (1-18:0, 2-16:1) [cytosol] | several | - | - | -
1-phosphatidyl-1D-myo-inositol 4,5-bisphosphate (1-18:1, 2-16:1) transport, cell envelope-cytoplasm | 1-phosphatidyl-1D-myo-inositol 4,5-bisphosphate (1-18:1, 2-16:1) [ce] ⇌ 1-phosphatidyl-1D-myo-inositol 4,5-bisphosphate (1-18:1, 2-16:1) [cytosol] | several | - | - | -
1-phosphatidyl-1D-myo-inositol 4,5-bisphosphate (1-16:0, 2-18:1) transport, cell envelope-cytoplasm | 1-phosphatidyl-1D-myo-inositol 4,5-bisphosphate (1-16:0, 2-18:1) [ce] ⇌ 1-phosphatidyl-1D-myo-inositol 4,5-bisphosphate (1-16:0, 2-18:1) [cytosol] | several | - | - | -
1-phosphatidyl-1D-myo-inositol 4,5-bisphosphate (1-16:1, 2-18:1) transport, cell envelope-cytoplasm | 1-phosphatidyl-1D-myo-inositol 4,5-bisphosphate (1-16:1, 2-18:1) [ce] ⇌ 1-phosphatidyl-1D-myo-inositol 4,5-bisphosphate (1-16:1, 2-18:1) [cytosol] | several | - | - | -
1-phosphatidyl-1D-myo-inositol 4,5-bisphosphate (1-18:0, 2-18:1) transport, cell envelope-cytoplasm | 1-phosphatidyl-1D-myo-inositol 4,5-bisphosphate (1-18:0, 2-18:1) [ce] ⇌ 1-phosphatidyl-1D-myo-inositol 4,5-bisphosphate (1-18:0, 2-18:1) [cytosol] | several | - | - | -
1-phosphatidyl-1D-myo-inositol 4,5-bisphosphate (1-18:1, 2-18:1) transport, cell envelope-cytoplasm | 1-phosphatidyl-1D-myo-inositol 4,5-bisphosphate (1-18:1, 2-18:1) [ce] ⇌ 1-phosphatidyl-1D-myo-inositol 4,5-bisphosphate (1-18:1, 2-18:1) [cytosol] | several | - | - | -
1-phosphatidyl-1D-myo-inositol 4-phosphate (1-16:0, 2-16:1) transport, cell envelope-cytoplasm | 1-phosphatidyl-1D-myo-inositol 4-phosphate (1-16:0, 2-16:1) [ce] ⇌ 1-phosphatidyl-1D-myo-inositol 4-phosphate (1-16:0, 2-16:1) [cytosol] | several | - | - | -
1-phosphatidyl-1D-myo-inositol 4-phosphate (1-16:1, 2-16:1) transport, cell envelope-cytoplasm | 1-phosphatidyl-1D-myo-inositol 4-phosphate (1-16:1, 2-16:1) [ce] ⇌ 1-phosphatidyl-1D-myo-inositol 4-phosphate (1-16:1, 2-16:1) [cytosol] | several | - | - | -
1-phosphatidyl-1D-myo-inositol 4-phosphate (1-18:0, 2-16:1) transport, cell envelope-cytoplasm | 1-phosphatidyl-1D-myo-inositol 4-phosphate (1-18:0, 2-16:1) [ce] ⇌ 1-phosphatidyl-1D-myo-inositol 4-phosphate (1-18:0, 2-16:1) [cytosol] | several | - | - | -
1-phosphatidyl-1D-myo-inositol 4-phosphate (1-18:1, 2-16:1) transport, cell envelope-cytoplasm | 1-phosphatidyl-1D-myo-inositol 4-phosphate (1-18:1, 2-16:1) [ce] ⇌ 1-phosphatidyl-1D-myo-inositol 4-phosphate (1-18:1, 2-16:1) [cytosol] | several | - | - | -
1-phosphatidyl-1D-myo-inositol 4-phosphate (1-16:0, 2-18:1) transport, cell envelope-cytoplasm | 1-phosphatidyl-1D-myo-inositol 4-phosphate (1-16:0, 2-18:1) [ce] ⇌ 1-phosphatidyl-1D-myo-inositol 4-phosphate (1-16:0, 2-18:1) [cytosol] | several | - | - | -
1-phosphatidyl-1D-myo-inositol 4-phosphate (1-16:1, 2-18:1) transport, cell envelope-cytoplasm | 1-phosphatidyl-1D-myo-inositol 4-phosphate (1-16:1, 2-18:1) [ce] ⇌ 1-phosphatidyl-1D-myo-inositol 4-phosphate (1-16:1, 2-18:1) [cytosol] | several | - | - | -
1-phosphatidyl-1D-myo-inositol 4-phosphate (1-18:0, 2-18:1) transport, cell envelope-cytoplasm | 1-phosphatidyl-1D-myo-inositol 4-phosphate (1-18:0, 2-18:1) [ce] ⇌ 1-phosphatidyl-1D-myo-inositol 4-phosphate (1-18:0, 2-18:1) [cytosol] | several | - | - | -
1-phosphatidyl-1D-myo-inositol 4-phosphate (1-18:1, 2-18:1) transport, cell envelope-cytoplasm | 1-phosphatidyl-1D-myo-inositol 4-phosphate (1-18:1, 2-18:1) [ce] ⇌ 1-phosphatidyl-1D-myo-inositol 4-phosphate (1-18:1, 2-18:1) [cytosol] | several | - | - | -